One subsystem of AGORA 1.03 Ruminococcus bicirculans 80/3, a genome-scale metabolic model of Ruminococcus bicirculans 80/3: 113 reactions and 8 genes.

1. 10-methyl-undecanoyl-ACPmalonyl-[acyl-carrier-protein] C-acyltransferase (decarboxylating)
   10-methyl-undecanoyl-ACP + H+ + Malonyl-[acyl-carrier protein] → 12-methyl-3-oxo-tridecanoyl-ACP + acyl carrier protein + CO2  (cytosol)
   Genes: 1160721.6.peg.1648 and 1160721.6.peg.1651

2. 12-methyl-3-oxo-tridecanoyl-ACPNADP+ oxidoreductase
   12-methyl-3-oxo-tridecanoyl-ACP + H+ + NADPH ⇌ 12-methyl-3-hydroxy-tridecanoyl-ACP + NADP+  (cytosol)
   Genes: 1160721.6.peg.431 or 1160721.6.peg.2296 or 1160721.6.peg.1649

3. 12-methyl-3-hydroxy-tridecanoyl-ACP hydro-lyase
   12-methyl-3-hydroxy-tridecanoyl-ACP → 12-methyl-trans-tridec-2-enoyl-ACP + H2O  (cytosol)
   Genes: 1160721.6.peg.1646

4. acyl-[acyl-carrier-protein] synthetase  (n-C18:0), EC 6.2.1.20
   acyl carrier protein + ATP + octadecanoate (n-C18:0) → AMP + Octadecanoyl-ACP (n-C18:0ACP) + Diphosphate  (cytosol)

5. acyl-[acyl-carrier-protein] synthetase  (n-C12:0), EC 6.2.1.
   acyl carrier protein + ATP + laurate → AMP + Dodecanoyl-ACP (n-C12:0ACP) + Diphosphate  (cytosol)

6. 3-oxoacyl-[acyl-carrier-protein] synthase (n-C14:0), EC 2.3.1.86
   Dodecanoyl-ACP (n-C12:0ACP) + H+ + Malonyl-[acyl-carrier protein] → 3-Oxotetradecanoyl-[acyl-carrier protein] + acyl carrier protein + CO2  (cytosol)
   Genes: 1160721.6.peg.1648 and 1160721.6.peg.1651

7. 3-oxoacyl-[acyl-carrier-protein] reductase (n-C14:0), EC 1.1.1.100, 2.3.1.-, 2.3.1.85
   3-Oxotetradecanoyl-[acyl-carrier protein] + H+ + NADPH ⇌ (R)-3-Hydroxytetradecanoyl-[acyl-carrier protein] + NADP+  (cytosol)
   Genes: 1160721.6.peg.431 or 1160721.6.peg.2296 or 1160721.6.peg.1649

8. 3-hydroxyacyl-[acyl-carrier-protein] dehydratase (n-C14:0), EC 2.3.1.-, 2.3.1.85, 2.3.1.86
   (R)-3-Hydroxytetradecanoyl-[acyl-carrier protein] → H2O + trans-Tetradec-2-enoyl-[acyl-carrier protein]  (cytosol)
   Genes: 1160721.6.peg.1646

9. enoyl-[acyl-carrier-protein] reductase (NADH) (n-C14:0), EC 2.3.1.-
   H+ + NADH + trans-Tetradec-2-enoyl-[acyl-carrier protein] → Myristoyl-ACP (n-C14:0ACP) + NAD+  (cytosol)

10. 3-oxoacyl-[acyl-carrier-protein] synthase (n-C16:0), EC 2.3.1.86
   H+ + Malonyl-[acyl-carrier protein] + Myristoyl-ACP (n-C14:0ACP) → 3-Oxohexadecanoyl-[acyl-carrier protein] + acyl carrier protein + CO2  (cytosol)
   Genes: 1160721.6.peg.1648 and 1160721.6.peg.1651

11. 3-oxoacyl-[acyl-carrier-protein] reductase (n-C16:0), EC 1.1.1.100, 2.3.1.-, 2.3.1.85
   3-Oxohexadecanoyl-[acyl-carrier protein] + H+ + NADPH ⇌ R-3-hydroxypalmitoyl-[acyl-carrier protein] + NADP+  (cytosol)
   Genes: 1160721.6.peg.431 or 1160721.6.peg.2296 or 1160721.6.peg.1649

12. 3-hydroxyacyl-[acyl-carrier-protein] dehydratase (n-C16:0), EC 2.3.1.-, 2.3.1.85, 2.3.1.86
   R-3-hydroxypalmitoyl-[acyl-carrier protein] → H2O + trans-Hexadec-2-enoyl-[acyl-carrier protein]  (cytosol)
   Genes: 1160721.6.peg.1646

13. enoyl-[acyl-carrier-protein] reductase (NADH) (n-C16:0), EC 1.3.1.9
   H+ + NADH + trans-Hexadec-2-enoyl-[acyl-carrier protein] → NAD+ + Palmitoyl-ACP (n-C16:0ACP)  (cytosol)

14. 3-oxoacyl-[acyl-carrier-protein] synthase (n-C18:0), EC 2.3.1.41
   H+ + Malonyl-[acyl-carrier protein] + Palmitoyl-ACP (n-C16:0ACP) → 3-Oxooctadecanoyl-[acyl-carrier protein] + acyl carrier protein + CO2  (cytosol)
   Genes: 1160721.6.peg.1648 and 1160721.6.peg.1651

15. 3-oxoacyl-[acyl-carrier-protein] reductase (n-C18:0), EC 1.1.1.100
   3-Oxooctadecanoyl-[acyl-carrier protein] + H+ + NADPH ⇌ (R)-3-Hydroxyoctadecanoyl-[acyl-carrier protein] + NADP+  (cytosol)
   Genes: 1160721.6.peg.431 or 1160721.6.peg.2296 or 1160721.6.peg.1649

16. 3-hydroxyacyl-[acyl-carrier-protein] dehydratase (n-C18:0), EC 2.3.1.-, 4.2.1.-, 4.2.1.61
   (R)-3-Hydroxyoctadecanoyl-[acyl-carrier protein] → H2O + trans-octadec-2-enoyl-[acyl-carrier protein]  (cytosol)
   Genes: 1160721.6.peg.1646

17. enoyl-[acyl-carrier-protein] reductase (NADH) (n-C18:0), EC 1.3.1.9
   H+ + NADH + trans-octadec-2-enoyl-[acyl-carrier protein] → NAD+ + Octadecanoyl-ACP (n-C18:0ACP)  (cytosol)

18. 3-hydroxy-palmetoyl-ACP synthesis
   2 H+ + Malonyl-[acyl-carrier protein] + Myristoyl-ACP (n-C14:0ACP) + NADPH → R-3-hydroxypalmitoyl-[acyl-carrier protein] + acyl carrier protein + CO2 + NADP+  (cytosol)

19. 3-hydroxy-myristoyl-ACP synthesis
   Dodecanoyl-ACP (n-C12:0ACP) + 2 H+ + Malonyl-[acyl-carrier protein] + NADPH → (R)-3-Hydroxytetradecanoyl-[acyl-carrier protein] + acyl carrier protein + CO2 + NADP+  (cytosol)

20. 12-methyl-tridecanoyl-ACPmalonyl-[acyl-carrier-protein] C-acyltransferase (decarboxylating)
   12-methyl-tridecanoyl-ACP + H+ + Malonyl-[acyl-carrier protein] → 14-methyl-3-oxo-pentadecanoyl-ACP + acyl carrier protein + CO2  (cytosol)
   Genes: 1160721.6.peg.1648 and 1160721.6.peg.1651

21. 14-methyl-3-oxo-pentadecanoyl-ACPNADP+ oxidoreductase
   14-methyl-3-oxo-pentadecanoyl-ACP + H+ + NADPH ⇌ 14-methyl-3-hydroxy-pentadecanoyl-ACP + NADP+  (cytosol)
   Genes: 1160721.6.peg.431 or 1160721.6.peg.2296 or 1160721.6.peg.1649

22. 14-methyl-3-hydroxy-pentadecanoyl-ACP hydro-lyase
   14-methyl-3-hydroxy-pentadecanoyl-ACP → 14-methyl-trans-pentadec-2-enoyl-ACP + H2O  (cytosol)
   Genes: 1160721.6.peg.1646

23. 2-methylpropionyl-ACPmalonyl-[acyl-carrier-protein] C-acyltransferase (decarboxylating)
   2-methylpropionyl-ACP,isobutyryl-ACP + H+ + Malonyl-[acyl-carrier protein] → 4-methyl-3-oxo-pentanoyl-ACP + acyl carrier protein + CO2  (cytosol)
   Genes: 1160721.6.peg.1648 and 1160721.6.peg.1651

24. 4-methyl-3-oxo-pentanoyl-ACPNADP+ oxidoreductase
   4-methyl-3-oxo-pentanoyl-ACP + H+ + NADPH ⇌ 4-methyl-3-hydroxy-pentanoyl-ACP + NADP+  (cytosol)
   Genes: 1160721.6.peg.431 or 1160721.6.peg.2296 or 1160721.6.peg.1649

25. 4-methyl-3-hydroxy-pentanoyl-ACP hydro-lyase
   4-methyl-3-hydroxy-pentanoyl-ACP → 4-methyl-trans-pent-2-enoyl-ACP + H2O  (cytosol)
   Genes: 1160721.6.peg.1646

26. 3-methylbutanoyl-ACPmalonyl-[acyl-carrier-protein] C-acyltransferase (decarboxylating)
   3-methylbutanoyl-ACP,isovaleryl-ACP + H+ + Malonyl-[acyl-carrier protein] → 5-methyl-3-oxo-hexanoyl-ACP + acyl carrier protein + CO2  (cytosol)
   Genes: 1160721.6.peg.1648 and 1160721.6.peg.1651

27. 5-methyl-3-oxo-hexanoyl-ACPNADP+ oxidoreductase
   5-methyl-3-oxo-hexanoyl-ACP + H+ + NADPH ⇌ 5-methyl-3-hydroxy-hexanoyl-ACP + NADP+  (cytosol)
   Genes: 1160721.6.peg.431 or 1160721.6.peg.2296 or 1160721.6.peg.1649

28. 5-methyl-3-hydroxy-hexanoyl-ACP hydro-lyase
   5-methyl-3-hydroxy-hexanoyl-ACP → 5-methyl-trans-hex-2-enoyl-ACP + H2O  (cytosol)
   Genes: 1160721.6.peg.1646

29. 5mthex2eACP[c][e]:nad[c]P+ oxidoreductase (A-specific)
   5-methyl-trans-hex-2-enoyl-ACP + H+ + NADPH → 5-methyl-hexanoyl-ACP + NADP+  (cytosol)

30. 5-methyl-hexanoyl-ACPmalonyl-[acyl-carrier-protein] C-acyltransferase (decarboxylating)
   5-methyl-hexanoyl-ACP + H+ + Malonyl-[acyl-carrier protein] → 7-methyl-3-oxo-octanoyl-ACP + acyl carrier protein + CO2  (cytosol)
   Genes: 1160721.6.peg.1648 and 1160721.6.peg.1651

31. 7-methyl-3-oxo-octanoyl-ACPNADP+ oxidoreductase
   7-methyl-3-oxo-octanoyl-ACP + H+ + NADPH ⇌ 7-methyl-3-hydroxy-octanoyl-ACP + NADP+  (cytosol)
   Genes: 1160721.6.peg.431 or 1160721.6.peg.2296 or 1160721.6.peg.1649

32. 7-methyl-3-hydroxy-octanoyl-ACP hydro-lyase
   7-methyl-3-hydroxy-octanoyl-ACP → 7-methyl-trans-oct-2-enoyl-ACP + H2O  (cytosol)
   Genes: 1160721.6.peg.1646

33. 7mtoct2eACP[c][e]:nad[c]P+ oxidoreductase (A-specific)
   7-methyl-trans-oct-2-enoyl-ACP + H+ + NADPH → 7-methyl-octanoyl-ACP + NADP+  (cytosol)

34. 7-methyl-octanoyl-ACPmalonyl-[acyl-carrier-protein] C-acyltransferase (decarboxylating)
   7-methyl-octanoyl-ACP + H+ + Malonyl-[acyl-carrier protein] → 9-methyl-3-oxo-decanoyl-ACP + acyl carrier protein + CO2  (cytosol)
   Genes: 1160721.6.peg.1648 and 1160721.6.peg.1651

35. 9-methyl-3-oxo-decanoyl-ACPNADP+ oxidoreductase
   9-methyl-3-oxo-decanoyl-ACP + H+ + NADPH ⇌ 9-methyl-3-hydroxy-decanoyl-ACP + NADP+  (cytosol)
   Genes: 1160721.6.peg.431 or 1160721.6.peg.2296 or 1160721.6.peg.1649

36. 9-methyl-3-hydroxy-decanoyl-ACP hydro-lyase
   9-methyl-3-hydroxy-decanoyl-ACP → 9-methyl-trans-dec-2-enoyl-ACP + H2O  (cytosol)
   Genes: 1160721.6.peg.1646

37. 9mtdec2eACP[c][e]:nad[c]P+ oxidoreductase (A-specific
   9-methyl-trans-dec-2-enoyl-ACP + H+ + NADPH → 9-methyl-decanoyl-ACP + NADP+  (cytosol)

38. 9-methyl-decanoyl-ACPmalonyl-[acyl-carrier-protein] C-acyltransferase (decarboxylating)
   9-methyl-decanoyl-ACP + H+ + Malonyl-[acyl-carrier protein] → 11-methyl-3-oxo-dodecanoyl-ACP + acyl carrier protein + CO2  (cytosol)
   Genes: 1160721.6.peg.1648 and 1160721.6.peg.1651

39. 11-methyl-3-oxo-dodecanoyl-ACPNADP+ oxidoreductase
   11-methyl-3-oxo-dodecanoyl-ACP + H+ + NADPH ⇌ 11-methyl-3-hydroxy-dodecanoyl-ACP + NADP+  (cytosol)
   Genes: 1160721.6.peg.431 or 1160721.6.peg.2296 or 1160721.6.peg.1649

40. 11-methyl-3-hydroxy-dodecanoyl-ACP hydro-lyase
   11-methyl-3-hydroxy-dodecanoyl-ACP → 11-methyl-trans-dodec-2-enoyl-ACP + H2O  (cytosol)
   Genes: 1160721.6.peg.1646

41. 11mtddec2eACP[c][e]:nad[c]P+ oxidoreductase (A-specific)
   11-methyl-trans-dodec-2-enoyl-ACP + H+ + NADPH → 11-methyl-dodecanoyl-ACP + NADP+  (cytosol)

42. 11-methyl-dodecanoyl-ACPmalonyl-[acyl-carrier-protein] C-acyltransferase (decarboxylating)
   11-methyl-dodecanoyl-ACP + H+ + Malonyl-[acyl-carrier protein] → 13-methyl-3-oxo-tetra-decanoyl-ACP + acyl carrier protein + CO2  (cytosol)
   Genes: 1160721.6.peg.1648 and 1160721.6.peg.1651

43. 13-methyl-3-oxo-tetra-decanoyl-ACPNADP+ oxidoreductase
   13-methyl-3-oxo-tetra-decanoyl-ACP + H+ + NADPH ⇌ 13-methyl-3-hydroxy-tetra-decanoyl-ACP + NADP+  (cytosol)
   Genes: 1160721.6.peg.431 or 1160721.6.peg.2296 or 1160721.6.peg.1649

44. 13-methyl-3-hydroxy-tetra-decanoyl-ACP hydro-lyase
   13-methyl-3-hydroxy-tetra-decanoyl-ACP → 13-methyl-trans-tetra-dec-2-enoyl-ACP + H2O  (cytosol)
   Genes: 1160721.6.peg.1646

45. 13mtmrs2eACP[c][e]:nad[c]P+ oxidoreductase (A-specific)
   13-methyl-trans-tetra-dec-2-enoyl-ACP + H+ + NADPH → 13-methyl-tetra-decanoyl-ACP + NADP+  (cytosol)

46. 13-methyl-tetra-decanoyl-ACPmalonyl-[acyl-carrier-protein] C-acyltransferase (decarboxylating)
   13-methyl-tetra-decanoyl-ACP + H+ + Malonyl-[acyl-carrier protein] → 15-methyl-3-oxo-hexa-decanoyl-ACP + acyl carrier protein + CO2  (cytosol)
   Genes: 1160721.6.peg.1648 and 1160721.6.peg.1651

47. 15-methyl-3-oxo-hexa-decanoyl-ACPNADP+ oxidoreductase
   15-methyl-3-oxo-hexa-decanoyl-ACP + H+ + NADPH ⇌ 15-methyl-3-hydroxy-hexa-decanoyl-ACP + NADP+  (cytosol)
   Genes: 1160721.6.peg.431 or 1160721.6.peg.2296 or 1160721.6.peg.1649

48. 15-methyl-3-hydroxy-hexa-decanoyl-ACP hydro-lyase
   15-methyl-3-hydroxy-hexa-decanoyl-ACP → 15-methyl-trans-hexa-dec-2-enoyl-ACP + H2O  (cytosol)
   Genes: 1160721.6.peg.1646

49. 15-methyl-trans-hexa-dec-2-enoyl-ACPNAD+ oxidoreductase (A-specific)
   15-methyl-trans-hexa-dec-2-enoyl-ACP + H+ + NADH → 15-methyl-hexa-decanoyl-ACP + NAD+  (cytosol)

50. 4-methyl-3-oxo-hexanoyl-ACPmalonyl-[acyl-carrier-protein] C-acyltransferase (decarboxylating)
   2-methylbutanoyl-ACP,2-methylbutyryl-ACP + H+ + Malonyl-[acyl-carrier protein] → 4-methyl-3-oxo-hexanoyl-ACP + acyl carrier protein + CO2  (cytosol)
   Genes: 1160721.6.peg.1648 and 1160721.6.peg.1651

51. 4-methyl-3-oxo-hexanoyl-ACPNADP+ oxidoreductase
   4-methyl-3-oxo-hexanoyl-ACP + H+ + NADPH ⇌ 4-methyl-3-hydroxy-hexanoyl-ACP + NADP+  (cytosol)
   Genes: 1160721.6.peg.431 or 1160721.6.peg.2296 or 1160721.6.peg.1649

52. 4-methyl-3-hydroxy-hexanoyl-ACP hydro-lyase
   4-methyl-3-hydroxy-hexanoyl-ACP → 4-methyl-trans-hex-2-enoyl-ACP + H2O  (cytosol)
   Genes: 1160721.6.peg.1646

53. 4-methyl-trans-hex-2-enoyl-ACPNAD+ oxidoreductase (A-specific)
   4-methyl-trans-hex-2-enoyl-ACP + H+ + NADH → 4-methyl-hexanoyl-ACP + NAD+  (cytosol)

54. 4-methyl-hexanoyl-ACPmalonyl-[acyl-carrier-protein] C-acyltransferase (decarboxylating)
   4-methyl-hexanoyl-ACP + H+ + Malonyl-[acyl-carrier protein] → 6-methyl-3-oxo-octanoyl-ACP + acyl carrier protein + CO2  (cytosol)
   Genes: 1160721.6.peg.1648 and 1160721.6.peg.1651

55. 6-methyl-3-oxo-octanoyl-ACPNADP+ oxidoreductase
   6-methyl-3-oxo-octanoyl-ACP + H+ + NADPH ⇌ 6-methyl-3-hydroxy-octanoyl-ACP + NADP+  (cytosol)
   Genes: 1160721.6.peg.431 or 1160721.6.peg.2296 or 1160721.6.peg.1649

56. 6-methyl-3-hydroxy-octanoyl-ACP hydro-lyase
   6-methyl-3-hydroxy-octanoyl-ACP → 6-methyl-trans-oct-2-enoyl-ACP + H2O  (cytosol)
   Genes: 1160721.6.peg.1646

57. 6mtoct2eACP[c][e]:nad[c]P+ oxidoreductase (A-specific)
   6-methyl-trans-oct-2-enoyl-ACP + H+ + NADPH → 6-methyl-octanoyl-ACP + NADP+  (cytosol)

58. 6-methyl-octanoyl-ACPmalonyl-[acyl-carrier-protein] C-acyltransferase (decarboxylating)
   6-methyl-octanoyl-ACP + H+ + Malonyl-[acyl-carrier protein] → 8-methyl-3-oxo-decanoyl-ACP + acyl carrier protein + CO2  (cytosol)
   Genes: 1160721.6.peg.1648 and 1160721.6.peg.1651

59. 8-methyl-3-oxo-decanoyl-ACPNADP+ oxidoreductase
   8-methyl-3-oxo-decanoyl-ACP + H+ + NADPH ⇌ 8-methyl-3-hydroxy-decanoyl-ACP + NADP+  (cytosol)
   Genes: 1160721.6.peg.431 or 1160721.6.peg.2296 or 1160721.6.peg.1649

60. 8-methyl-3-hydroxy-decanoyl-ACP hydro-lyase
   8-methyl-3-hydroxy-decanoyl-ACP → 8-methyl-trans-dec-2-enoyl-ACP + H2O  (cytosol)
   Genes: 1160721.6.peg.1646

61. 8mtdec2eACP[c][e]:nad[c]P+ oxidoreductase (A-specific)
   8-methyl-trans-dec-2-enoyl-ACP + H+ + NADPH → 8-methyl-decanoyl-ACP + NADP+  (cytosol)

62. 8-methyl-decanoyl-ACPmalonyl-[acyl-carrier-protein] C-acyltransferase (decarboxylating)
   8-methyl-decanoyl-ACP + H+ + Malonyl-[acyl-carrier protein] → 10-methyl-3-oxo-dodecanoyl-ACP + acyl carrier protein + CO2  (cytosol)
   Genes: 1160721.6.peg.1648 and 1160721.6.peg.1651

63. 10-methyl-3-oxo-dodecanoyl-ACPNADP+ oxidoreductase
   10-methyl-3-oxo-dodecanoyl-ACP + H+ + NADPH ⇌ 10-methyl-3-hydroxy-dodecanoyl-ACP + NADP+  (cytosol)
   Genes: 1160721.6.peg.431 or 1160721.6.peg.2296 or 1160721.6.peg.1649

64. 10-methyl-3-hydroxy-dodecanoyl-ACP hydro-lyase
   10-methyl-3-hydroxy-dodecanoyl-ACP → 10-methyl-trans-dodec-2-enoyl-ACP + H2O  (cytosol)
   Genes: 1160721.6.peg.1646

65. 10mtddec2eACP[c][e]:nad[c]P+ oxidoreductase (A-specific)
   10-methyl-trans-dodec-2-enoyl-ACP + H+ + NADPH → 10-methyl-dodecanoyl-ACP + NADP+  (cytosol)

66. 10-methyl-dodecanoyl-ACPmalonyl-[acyl-carrier-protein] C-acyltransferase (decarboxylating)
   10-methyl-dodecanoyl-ACP + H+ + Malonyl-[acyl-carrier protein] → 12-methyl-3-oxo-tetra-decanoyl-ACP + acyl carrier protein + CO2  (cytosol)
   Genes: 1160721.6.peg.1648 and 1160721.6.peg.1651

67. 12-methyl-3-oxo-tetra-decanoyl-ACPNADP+ oxidoreductase
   12-methyl-3-oxo-tetra-decanoyl-ACP + H+ + NADPH ⇌ 12-methyl-3-hydroxy-tetra-decanoyl-ACP + NADP+  (cytosol)
   Genes: 1160721.6.peg.431 or 1160721.6.peg.2296 or 1160721.6.peg.1649

68. 12-methyl-3-hydroxy-tetra-decanoyl-ACP hydro-lyase
   12-methyl-3-hydroxy-tetra-decanoyl-ACP → 12-methyl-trans-tetra-dec-2-enoyl-ACP + H2O  (cytosol)
   Genes: 1160721.6.peg.1646

69. 12mtmrs2eACP[c][e]:nad[c]P+ oxidoreductase (A-specific)
   12-methyl-trans-tetra-dec-2-enoyl-ACP + H+ + NADPH → 12-methyl-tetra-decanoyl-ACP + NADP+  (cytosol)

70. 12-methyl-tetra-decanoyl-ACPmalonyl-[acyl-carrier-protein] C-acyltransferase (decarboxylating)
   12-methyl-tetra-decanoyl-ACP + H+ + Malonyl-[acyl-carrier protein] → 14-methyl-3-oxo-hexa-decanoyl-ACP + acyl carrier protein + CO2  (cytosol)
   Genes: 1160721.6.peg.1648 and 1160721.6.peg.1651

71. 14-methyl-3-oxo-hexa-decanoyl-ACPNADP+ oxidoreductase
   14-methyl-3-oxo-hexa-decanoyl-ACP + H+ + NADPH ⇌ 14-methyl-3-hydroxy-hexa-decanoyl-ACP + NADP+  (cytosol)
   Genes: 1160721.6.peg.431 or 1160721.6.peg.2296 or 1160721.6.peg.1649

72. 14-methyl-3-hydroxy-hexa-decanoyl-ACP hydro-lyase
   14-methyl-3-hydroxy-hexa-decanoyl-ACP → 14-methyl-trans-hexa-dec-2-enoyl-ACP + H2O  (cytosol)
   Genes: 1160721.6.peg.1646

73. 14-methyl-trans-hexa-dec-2-enoyl-ACPNAD+ oxidoreductase (A-specific)
   14-methyl-trans-hexa-dec-2-enoyl-ACP + H+ + NADH → 14-methyl-hexa-decanoyl-ACP + NAD+  (cytosol)

74. 4-methyl-pentanoyl-ACPmalonyl-[acyl-carrier-protein] C-acyltransferase (decarboxylating)
   4-methyl-pentanoyl-ACP + H+ + Malonyl-[acyl-carrier protein] → 6-methyl-3-oxo-heptanoyl-ACP + acyl carrier protein + CO2  (cytosol)
   Genes: 1160721.6.peg.1648 and 1160721.6.peg.1651

75. 6-methyl-3-oxo-heptanoyl-ACPNADP+ oxidoreductase
   6-methyl-3-oxo-heptanoyl-ACP + H+ + NADPH ⇌ 6-methyl-3-hydroxy-heptanoyl-ACP + NADP+  (cytosol)
   Genes: 1160721.6.peg.431 or 1160721.6.peg.2296 or 1160721.6.peg.1649

76. 6-methyl-3-hydroxy-heptanoyl-ACP hydro-lyase
   6-methyl-3-hydroxy-heptanoyl-ACP → 6-methyl-trans-hept-2-enoyl-ACP + H2O  (cytosol)
   Genes: 1160721.6.peg.1646

77. 6-methyl-heptanoyl-ACPmalonyl-[acyl-carrier-protein] C-acyltransferase (decarboxylating)
   6-methyl-heptanoyl-ACP + H+ + Malonyl-[acyl-carrier protein] → 8-methyl-3-oxo-nonanoyl-ACP + acyl carrier protein + CO2  (cytosol)
   Genes: 1160721.6.peg.1648 and 1160721.6.peg.1651

78. 8-methyl-3-oxo-nonanoyl-ACPNADP+ oxidoreductase
   8-methyl-3-oxo-nonanoyl-ACP + H+ + NADPH ⇌ 8-methyl-3-hydroxy-nonanoyl-ACP + NADP+  (cytosol)
   Genes: 1160721.6.peg.431 or 1160721.6.peg.2296 or 1160721.6.peg.1649

79. 8-methyl-3-hydroxy-nonanoyl-ACP hydro-lyase
   8-methyl-3-hydroxy-nonanoyl-ACP → 8-methyl-trans-non-2-enoyl-ACP + H2O  (cytosol)
   Genes: 1160721.6.peg.1646

80. 8-methyl-nonanoyl-ACPmalonyl-[acyl-carrier-protein] C-acyltransferase (decarboxylating)
   8-methyl-nonanoyl-ACP + H+ + Malonyl-[acyl-carrier protein] → 10-methyl-3-oxo-undecanoyl-ACP + acyl carrier protein + CO2  (cytosol)
   Genes: 1160721.6.peg.1648 and 1160721.6.peg.1651

81. 10-methyl-3-oxo-undecanoyl-ACPNADP+ oxidoreductase
   10-methyl-3-oxo-undecanoyl-ACP + H+ + NADPH ⇌ 10-methyl-3-hydroxy-undecanoyl-ACP + NADP+  (cytosol)
   Genes: 1160721.6.peg.431 or 1160721.6.peg.2296 or 1160721.6.peg.1649

82. 10-methyl-3-hydroxy-undecanoyl-ACP hydro-lyase
   10-methyl-3-hydroxy-undecanoyl-ACP → 10-methyl-trans-undec-2-enoyl-ACP + H2O  (cytosol)
   Genes: 1160721.6.peg.1646

83. fatty-acid--CoA ligase (tetradecanoate)
   ATP + CoA + tetradecanoate (n-C14:0) ⇌ AMP + Diphosphate + Tetradecanoyl-CoA (n-C14:0CoA)  (cytosol)
   Genes: 1160721.6.peg.2271 or 1160721.6.peg.2326

84. fatty-acid--CoA ligase (hexadecanoate), EC 6.2.1.3
   ATP + CoA + Hexadecanoate (n-C16:0) ⇌ AMP + Palmitoyl-CoA (n-C16:0CoA) + Diphosphate  (cytosol)
   Genes: 1160721.6.peg.2271 or 1160721.6.peg.2326

85. Fatty-Acid- Coenzyme A Ligase (Hexadecenoate)
   ATP + CoA + Hexadecenoate (n-C16:1) ⇌ AMP + Hexadecenoyl-CoA (n-C16:1CoA) + Diphosphate  (cytosol)
   Genes: 1160721.6.peg.2271 or 1160721.6.peg.2326

86. fatty-acid--CoA ligase (octadecanoate), EC 6.2.1.3
   ATP + CoA + octadecanoate (n-C18:0) ⇌ AMP + Diphosphate + Stearoyl-CoA (n-C18:0CoA)  (cytosol)
   Genes: 1160721.6.peg.2271 or 1160721.6.peg.2326

87. fatty-acid--CoA ligase (octadecenoate)
   ATP + CoA + octadecenoate (n-C18:1) ⇌ AMP + Octadecenoyl-CoA (n-C18:1CoA) + Diphosphate  (cytosol)
   Genes: 1160721.6.peg.2271 or 1160721.6.peg.2326

88. fatty-acid--CoA ligase (ANTEISO15)
   ATP + CoA + Fatty acid (Anteiso-C15:0) ⇌ fa4coa,Anteiso-C15:0 CoA Anteisopentadecanoyl-CoA + AMP + Diphosphate  (cytosol)
   Genes: 1160721.6.peg.2271 or 1160721.6.peg.2326

89. fatty-acid--CoA ligase (ANTEISO17)
   ATP + CoA + Fatty acid (Anteiso-C17:0) ⇌ fa12coa,Anteiso-C17:0 CoA Anteisoheptadecanoyl-CoA + AMP + Diphosphate  (cytosol)
   Genes: 1160721.6.peg.2271 or 1160721.6.peg.2326

90. fatty-acid--CoA ligase (ISO14)
   ATP + CoA + Fatty acid (Iso-C14:0) ⇌ AMP + fa1coa,Iso-C14:0 CoA Isotetradecanoyl-CoA + Diphosphate  (cytosol)
   Genes: 1160721.6.peg.2271 or 1160721.6.peg.2326

91. fatty-acid--CoA ligase (ISO15)
   ATP + CoA + Fatty acid (Iso-C15:0) ⇌ AMP + fa3coa,Iso-C15:0 CoA Isopentadecanoyl-CoA + Diphosphate  (cytosol)
   Genes: 1160721.6.peg.2271 or 1160721.6.peg.2326

92. fatty-acid--CoA ligase (ISO16)
   ATP + CoA + Fatty acid (iso-C16:0) ⇌ AMP + fa6coa,Iso-C16:0 CoA Isohexadecanoyl-CoA + Diphosphate  (cytosol)
   Genes: 1160721.6.peg.2271 or 1160721.6.peg.2326

93. fatty-acid--CoA ligase (ISO17)
   ATP + CoA + Fatty acid (Iso-C17:0) ⇌ AMP + fa11coa, Iso-C17:0 CoA Isoheptadecanoyl-CoA + Diphosphate  (cytosol)
   Genes: 1160721.6.peg.2271 or 1160721.6.peg.2326

94. beta-ketoacyl-ACP synthase, EC 2.3.1.-, 2.3.1.179, 2.3.1.180
   Acetyl-ACP + H+ + Malonyl-[acyl-carrier protein] → acyl carrier protein + Acetoacetyl-ACP + CO2  (cytosol)
   Genes: 1160721.6.peg.1648 and 1160721.6.peg.1651

95. 3-oxoacyl-[acyl-carrier-protein] reductase (n-C4:0), EC 1.1.1.100
   Acetoacetyl-ACP + H+ + NADPH ⇌ (3R)-3-Hydroxyacyl-[acyl-carrier protein] + NADP+  (cytosol)
   Genes: 1160721.6.peg.431 or 1160721.6.peg.2296 or 1160721.6.peg.1649

96. 3-hydroxyacyl-[acyl-carrier-protein] dehydratase (n-C4:0), EC 4.2.1.58
   (3R)-3-Hydroxyacyl-[acyl-carrier protein] → But-2-enoyl-[acyl-carrier protein] + H2O  (cytosol)
   Genes: 1160721.6.peg.1646

97. enoyl-[acyl-carrier-protein] reductase (NADH) (n-C4:0), EC 2.3.1.-
   But-2-enoyl-[acyl-carrier protein] + H+ + NADH → Butyryl-ACP (n-C4:0ACP) + NAD+  (cytosol)

98. 3-oxoacyl-[acyl-carrier-protein] synthase (n-C6:0), EC 2.3.1.86
   Butyryl-ACP (n-C4:0ACP) + H+ + Malonyl-[acyl-carrier protein] → 3-Oxohexanoyl-[acyl-carrier protein] + acyl carrier protein + CO2  (cytosol)
   Genes: 1160721.6.peg.1648 and 1160721.6.peg.1651

99. 3-oxoacyl-[acyl-carrier-protein] reductase (n-C6:0), EC 1.1.1.100, 2.3.1.-, 2.3.1.85
   3-Oxohexanoyl-[acyl-carrier protein] + H+ + NADPH ⇌ (R)-3-Hydroxyhexanoyl-[acyl-carrier protein] + NADP+  (cytosol)
   Genes: 1160721.6.peg.431 or 1160721.6.peg.2296 or 1160721.6.peg.1649

100. 3-hydroxyacyl-[acyl-carrier-protein] dehydratase (n-C6:0), EC 2.3.1.-, 2.3.1.85, 2.3.1.86
   (R)-3-Hydroxyhexanoyl-[acyl-carrier protein] → H2O + trans-Hex-2-enoyl-[acyl-carrier protein]  (cytosol)
   Genes: 1160721.6.peg.1646

101. enoyl-[acyl-carrier-protein] reductase (NADH) (n-C6:0), EC 2.3.1.-
   H+ + NADH + trans-Hex-2-enoyl-[acyl-carrier protein] → Hexanoyl-ACP (n-C6:0ACP) + NAD+  (cytosol)

102. 3-oxoacyl-[acyl-carrier-protein] synthase (n-C8:0), EC 2.3.1.86
   H+ + Hexanoyl-ACP (n-C6:0ACP) + Malonyl-[acyl-carrier protein] → 3-Oxooctanoyl-[acyl-carrier protein] + acyl carrier protein + CO2  (cytosol)
   Genes: 1160721.6.peg.1648 and 1160721.6.peg.1651

103. 3-oxoacyl-[acyl-carrier-protein] reductase (n-C8:0), EC 1.1.1.100, 2.3.1.-, 2.3.1.85
   3-Oxooctanoyl-[acyl-carrier protein] + H+ + NADPH ⇌ (R)-3-Hydroxyoctanoyl-[acyl-carrier protein] + NADP+  (cytosol)
   Genes: 1160721.6.peg.431 or 1160721.6.peg.2296 or 1160721.6.peg.1649

104. 3-hydroxyacyl-[acyl-carrier-protein] dehydratase (n-C8:0), EC 2.3.1.-, 2.3.1.85, 2.3.1.86
   (R)-3-Hydroxyoctanoyl-[acyl-carrier protein] → H2O + trans-Oct-2-enoyl-[acyl-carrier protein]  (cytosol)
   Genes: 1160721.6.peg.1646

105. enoyl-[acyl-carrier-protein] reductase (NADH) (n-C8:0), EC 2.3.1.-
   H+ + NADH + trans-Oct-2-enoyl-[acyl-carrier protein] → NAD+ + Octanoyl-ACP (n-C8:0ACP)  (cytosol)

106. 3-oxoacyl-[acyl-carrier-protein] synthase (n-C10:0), EC 2.3.1.86
   H+ + Malonyl-[acyl-carrier protein] + Octanoyl-ACP (n-C8:0ACP) → 3-Oxodecanoyl-[acyl-carrier protein] + acyl carrier protein + CO2  (cytosol)
   Genes: 1160721.6.peg.1648 and 1160721.6.peg.1651

107. 3-oxoacyl-[acyl-carrier-protein] reductase (n-C10:0), EC 1.1.1.100, 2.3.1.-, 2.3.1.85
   3-Oxodecanoyl-[acyl-carrier protein] + H+ + NADPH ⇌ (R)-3-Hydroxydecanoyl-[acyl-carrier protein] + NADP+  (cytosol)
   Genes: 1160721.6.peg.431 or 1160721.6.peg.2296 or 1160721.6.peg.1649

108. 3-hydroxyacyl-[acyl-carrier-protein] dehydratase (n-C10:0), EC 2.3.1.-, 2.3.1.85, 2.3.1.86
   (R)-3-Hydroxydecanoyl-[acyl-carrier protein] → H2O + trans-Dec-2-enoyl-[acyl-carrier protein]  (cytosol)
   Genes: 1160721.6.peg.1646

109. enoyl-[acyl-carrier-protein] reductase (NADH) (n-C10:0), EC 2.3.1.-
   H+ + NADH + trans-Dec-2-enoyl-[acyl-carrier protein] → Decanoyl-ACP (n-C10:0ACP) + NAD+  (cytosol)

110. 3-oxoacyl-[acyl-carrier-protein] synthase (n-C12:0), EC 2.3.1.86
   Decanoyl-ACP (n-C10:0ACP) + H+ + Malonyl-[acyl-carrier protein] → 3-Oxododecanoyl-[acyl-carrier protein] + acyl carrier protein + CO2  (cytosol)
   Genes: 1160721.6.peg.1648 and 1160721.6.peg.1651

111. 3-oxoacyl-[acyl-carrier-protein] reductase (n-C12:0), EC 1.1.1.100, 2.3.1.-, 2.3.1.85
   3-Oxododecanoyl-[acyl-carrier protein] + H+ + NADPH ⇌ (R)-3-Hydroxydodecanoyl-[acyl-carrier protein] + NADP+  (cytosol)
   Genes: 1160721.6.peg.431 or 1160721.6.peg.2296 or 1160721.6.peg.1649

112. 3-hydroxyacyl-[acyl-carrier-protein] dehydratase (n-C12:0), EC 2.3.1.-, 2.3.1.85, 2.3.1.86
   (R)-3-Hydroxydodecanoyl-[acyl-carrier protein] → H2O + trans-Dodec-2-enoyl-[acyl-carrier protein]  (cytosol)
   Genes: 1160721.6.peg.1646

113. enoyl-[acyl-carrier-protein] reductase (NADH) (n-C12:0), EC 2.3.1.-
   H+ + NADH + trans-Dodec-2-enoyl-[acyl-carrier protein] → Dodecanoyl-ACP (n-C12:0ACP) + NAD+  (cytosol)

Genes: 1160721.6.peg.1646, 1160721.6.peg.431, 1160721.6.peg.2296, 1160721.6.peg.1649, 1160721.6.peg.1648, 1160721.6.peg.1651, 1160721.6.peg.2271, 1160721.6.peg.2326

Subsystem: Fatty acid synthesis